Glycerolipid metabolism in Blautia luti
Subsystem of 89014.75 (emmamglass/ProbioticsAndWomensHealth), a genome-scale metabolic model of Blautia luti. It holds 9 reactions and 17 genes.
The model file names no subsystems; reactions are grouped by the subsystem or pathway that their identifiers have in BiGG, VMH, KEGG or MetaCyc, so a group may be only a fragment of its pathway.
The model names genes by KEGG entries, such as strc:AA958_27565. These are probably homologs, not this organism's own genes.

1. Acyl-Coa:1,2-Diacyl-Sn-Glycerol O-Acyltransferase, EC 2.3.1.20
   Triglyceride + CoA <-> 1,2-Diacyl-sn-glycerol + Acyl-CoA  (cytosol)
   Genes: strc:AA958_27565

2. ATP:1,2-diacylglycerol 3-phosphotransferase, EC 2.7.1.107
   ATP + 1,2-Diacyl-sn-glycerol <-> ADP + H+ + 1,2-diacyl-sn-glycerol 3-phosphate  (cytosol)
   Genes: blab:EYS05_10820 or bon:A361_22595 or apr:Apre_0330

3. Phosphatidylglycerol:Membrane-Derived-Oligosaccharide-D-Glucose Glycerophosphotransferase, EC 2.7.8.20
   Diglucosyl-diacylglycerol + Phosphatidylglycerol <-> Glycerophosphoglycoglycerolipid + 1,2-Diacyl-sn-glycerol  (cytosol)
   Genes: exm:U719_15050

4. Monoacylglycerol Acylhydrolase, EC 3.1.1.23, 3.1.1.79
   Glyceride + H2O <-> Carboxylic acid + H+ + Glycerol  (cytosol)
   Genes: sdo:SD1155_03255 or ddh:Desde_0378 or toy:FO059_13460

5. ATP:glycerol 3-phosphotransferase, EC 2.7.1.30
   ATP + Glycerol <-> ADP + H+ + Glycerol-3-phosphate  (cytosol)
   Genes: byl:A4V09_01630 or bprs:CK3_07990 or lacy:A4V08_04290

6. Sn-Glycerol-3-Phosphate Phosphohydrolase, EC 3.1.3.21
   Glycerol-3-phosphate + H2O -> Glycerol + Phosphate  (cytosol)
   Genes: bcl:ABC0854

7. Aldose reductase, EC 1.1.1.2, 1.1.1.21, 1.1.1.372
   NADP + Glycerol <-> NADPH + H+ + D-Glyceraldehyde  (cytosol)
   Genes: anr:Ana3638_08815

8. D-Glyceraldehyde:Nad+ Oxidoreductase, EC 1.2.1.3
   H2O + NAD + D-Glyceraldehyde -> NADH + 2 H+ + Glycerate  (cytosol)
   Genes: rum:CK1_37570

9. Digalactosyl-diacylglycerol galactohydrolase, EC 3.2.1.22
   2,3-Di-O-acyl-1-O-(6-O-alpha-D-galactosyl-beta-D-galactosyl)-D- glycerol + H2O <-> MGDG + alpha-D-Galactose  (cytosol)
   Genes: rob:CK5_15310 or ccb:Clocel_2511 or blau:DQQ01_15745